One subsystem of AGORA2 Enterococcus faecium E1620, a genome-scale metabolic model of Enterococcus faecium E1620, version 2.01: 6 reactions and 8 genes.

1. Alanine Racemase, EC 5.1.1.1
   L-alanine ⇌ D-alanine  (cytosol)
   Genes: 1138904.3.1905.peg

2. D-alanine--D-alanine ligase (EC 6.3.2.4)
   2 D-alanine + ATP → ADP + D-Alanyl-D-alanine + H+ + phosphate  (cytosol)

3. Argininosuccinate Lyase, EC 4.3.2.1
   N(omega)-(L-Arginino)succinate ⇌ L-arginine + Fumarate  (cytosol)
   Genes: 1138904.3.1343_25.peg

4. Asparagine Synthase (Glutamine-Hydrolysing), EC 6.3.5.4
   L-aspartate + ATP + L-glutamine + H2O → AMP + L-asparagine + L-glutamate + H+ + Diphosphate  (cytosol)
   Genes: 1138904.3.173_11.peg

5. L-Asparagine Amidohydrolase / Cyanoamino Acid Metabolism / Nitrogen Metabolism Ec:3.5.1.1 Ec:3.5.1.38
   L-asparagine + H2O → L-aspartate + Ammonium  (cytosol)
   Genes: 1138904.3.941_15.peg

6. Aspartate Transaminase, EC 2.6.1.1
   2-Oxoglutarate + L-aspartate ⇌ L-glutamate + Oxaloacetate  (cytosol)
   Genes: 1138904.3.1794.peg or 1138904.3.253.peg or 1138904.3.397.peg or 1138904.3.568.peg

Genes: 1138904.3.1905.peg, 1138904.3.1343_25.peg, 1138904.3.173_11.peg, 1138904.3.1794.peg, 1138904.3.253.peg, 1138904.3.397.peg, 1138904.3.568.peg, 1138904.3.941_15.peg

Subsystem: Alanine and aspartate metabolism